One subsystem of Path2Models BMID000000142099, a genome-scale metabolic model of Ignavibacterium album (strain DSM 19864 / JCM 16511 / NBRC 101810 / Mat9-16): 1 reaction and 3 genes.
The model assigns no subsystems; reactions are grouped by the KEGG pathway of their KEGG reaction, so a group may be only a fragment of its pathway. Arrows are two-way because the pipeline did not curate directions.

1. sedoheptulose-7-phosphate:D-glyceraldehyde-3-phosphate glycolaldehydetransferase, EC 2.2.1.-, 2.2.1.1
   sedoheptulose 7-phosphate(2-) + 1-deoxy-1-imino-D-erythrose 4-phosphate <-> 3-amino-3-deoxy-D-fructose 6-phosphate + D-ribose 5-phosphate  (intracellular)
   Genes: IALB_0195 or IALB_1965 or IALB_3123

Subsystem: Biosynthesis of ansamycins